# Cardiolipin Biosynthesis CL(14:0/18:0/20:0/20:1(13Z)) (PW009258)

Organism: Saccharomyces cerevisiae S288C
Source: YMDB

## Reactions of these enzymes among the pathway's metabolites
1. PA(14:0/18:0) + Hydrogen Ion + Cytidine triphosphate => Pyrophosphate + CDP-DG(14:0/18:0); enzyme: Phosphatidate cytidylyltransferase (CDS1), Phosphatidate cytidylyltransferase, mitochondrial (TAM41)
2. CDP-DG(14:0/18:0) + Glycerol 3-phosphate => PGP(14:0/18:0) + Hydrogen Ion + Cytidine monophosphate; enzyme: CDP-diacylglycerol--glycerol-3-phosphate 3-phosphatidyltransferase (PGS1)
3. PGP(14:0/18:0) + Water => Phosphate + PG(14:0/18:0); enzyme: Phosphatidylglycerophosphatase GEP4, mitochondrial (GEP4)
4. PG(14:0/18:0) + CDP-DG(20:0/20:1(13Z)) => Cytidine monophosphate + Hydrogen Ion + CL(14:0/18:0/20:0/20:1(13Z)); enzyme: Cardiolipin synthase (CRD1)
5. CL(14:0/18:0/20:0/20:1(13Z)) => 1-MLCL(0:0/14:0/18:0/20:0); enzyme: Cld1p (N1P9W4)
6. 2-MLCL(14:0/18:0/20:0/0:0) => CL(14:0/18:0/20:0/20:1(13Z)); enzyme: Taz1p (N1NWI7)

## Proteins
Probable 1-acyl-sn-glycerol-3-phosphate acyltransferase (SLC1, YDL052C, P33333); Glycerol-3-phosphate O-acyltransferase 1 (GPT1, YBL011W, P32784); Glycerol-3-phosphate O-acyltransferase 2 (GPT2, YKR067W, P36148); Lysophospholipid acyltransferase (ALE1, YOR175C, Q08548); CDP-diacylglycerol--glycerol-3-phosphate 3-phosphatidyltransferase (PGS1, YCL004W, P25578); Phosphatidate cytidylyltransferase (CDS1, YBR029C, P38221); Cardiolipin synthase (CRD1, YDL142C, Q07560); Lipase 5 (TGL5, YOR081C, Q12043); Lipase 4 (TGL4, YKR089C, P36165); Phosphatidylglycerophosphatase GEP4, mitochondrial (GEP4, YHR100C, P38812); Taz1p (N1NWI7); Cld1p (N1P9W4); Mitochondrial distribution and morphology protein 35 (MDM35, YKL053C-A, O60200); Mitochondrial distribution and morphology protein 10 (MDM10, YAL010C, P18409); Maintenance of mitochondrial morphology protein 1 (MMM1, YLL006W, P41800); Mitochondrial distribution and morphology protein 34 (MDM34, YGL219C, P53083); Phosphatidate cytidylyltransferase, mitochondrial (TAM41, YGR046W, P53230); Protein UPS1, mitochondrial (UPS1, YLR193C, Q05776); Lysophosphatidic acid:oleoyl-CoA acyltransferase 1 (LOA1, YPR139C, Q06508); Mitochondrial distribution and morphology protein 12 (MDM12, YOL009C, Q92328)

## Metabolites
Coenzyme A; Glycerol 3-phosphate; Pyrophosphate; LPA(16:0/0:0); Cytidine triphosphate; Palmityl-CoA; Dihydroxyacetone phosphate; Cytidine monophosphate; NADPH; NADP; hexadec-2-enoyl-CoA; palmitoyl-CoA; hydron; water; phosphate; PA(16:0/16:1(9Z)); CL(14:0/18:0/20:0/20:1(13Z)); 1-MLCL(0:0/14:0/18:0/20:0); 2-MLCL(14:0/18:0/20:0/0:0); CDP-DG(14:0/18:0); CDP-DG(20:0/20:1(13Z)); PA(14:0/18:0); PGP(14:0/18:0); PG(14:0/18:0); Glycerone phosphate